AGORA2 Helicobacter pylori R055a: Respiration
Organism: Helicobacter pylori R055a
6 reactions and 6 genes.
Reactions are grouped by the subsystem they have in other AGORA2 strains.

- ADP [cytoplasm] + 4 H+ [periplasm] + phosphate [cytoplasm] → ATP [cytoplasm] + H2O [cytoplasm] + 3 H+ [cytoplasm]. ATP synthase (four protons for one ATP), periplasmatic, no gene assigned.
- 2 Ferrocytochrome C + 2 H+ + 0.5 O2 → 2 Ferricytochrome c + H2O in the cytoplasm. cytochrome-c oxidase (2 protons) (EC 1.9.3.1), encoded by OUQ_RS04005 or OUQ_RS04000 or OUQ_RS03995 or OUQ_RS03990.
- 4 H+ [cytoplasm] + Menaquinol 8 [cytoplasm] + 0.5 O2 [cytoplasm] → H2O [cytoplasm] + 4 H+ [periplasm] + Menaquinone 8 [cytoplasm]. Cytochrome oxidase, proton pump (Menaquinol), periplasmatic, no gene assigned.
- 2 Fe2+ + H+ + NAD+ ⇌ 2 Fe3+ + NADH in the cytoplasm. Fe2 NAD oxidoreductase, encoded by OUQ_RS04465.
- H+ + NADH + Riboflavin → NAD+ + Reduced riboflavin in the cytoplasm. flavin reductase (NAD) (EC 1.5.1.36, 1.5.1.41), encoded by OUQ_RS06490.
- 4.5 H+ [cytoplasm] + NADH [cytoplasm] + Ubiquinone-8 [cytoplasm] → 3.5 H+ [periplasm] + NAD+ [cytoplasm] + Ubiquinol-8 [cytoplasm]. NADH dehydrogenase (ubiquinone-8 & 3.5 protons), periplasmatic, no gene assigned.